A KEGG organism pathway
Organism: Burkholderia vietnamiensis LMG 10929 (Prokaryotes > Bacteria > Betaproteobacteria > Burkholderia)
Genes are placed on KEGG's reference pathway by orthology. The organism may not use every step.

## Reaction sequence 1 (genes listed for only part of it)
1) L-Aspartate => 4-Phospho-L-aspartate. ATP + L-Aspartate <=> ADP + 4-Phospho-L-aspartate (R00480, EC 2.7.2.4). Catalysed by aspartate kinase: AK36_1813.
2) 4-Phospho-L-aspartate => L-Aspartate 4-semialdehyde. L-Aspartate 4-semialdehyde + Orthophosphate + NADP+ <=> 4-Phospho-L-aspartate + NADPH + H+ (R02291, EC 1.2.1.11). Catalysed by aspartate-semialdehyde dehydrogenase: asd (AK36_4379).
3) L-Aspartate 4-semialdehyde <=> L-Homoserine. L-Homoserine + NAD+ <=> L-Aspartate 4-semialdehyde + NADH + H+ (R01773, EC 1.1.1.3). Catalysed by homoserine dehydrogenase: AK36_2063. Alternatively: L-Homoserine + NADP+ <=> L-Aspartate 4-semialdehyde + NADPH + H+ (R01775, EC 1.1.1.3). Catalysed by homoserine dehydrogenase: AK36_2063.
4) L-Homoserine <=> O-Succinyl-L-homoserine. Succinyl-CoA + L-Homoserine <=> CoA + O-Succinyl-L-homoserine (R01777, EC 2.3.1.46). Catalysed by homoserine O-acetyltransferase/O-succinyltransferase: metX (AK36_818).
5) O-Succinyl-L-homoserine => L-Cystathionine. Reaction R03260. No gene is listed for this step.
6) From the product of step 3: L-Homoserine => O-Phospho-L-homoserine. Reaction R01771. No gene is listed for this step.
7) O-Phospho-L-homoserine => L-Cystathionine. Reaction R13363. No gene is listed for this step.
8) L-Cystathionine => L-Homocysteine. L-Cystathionine + H2O <=> L-Homocysteine + Ammonia + Pyruvate (R01286, EC 4.4.1.13). Catalysed by cysteine-S-conjugate beta-lyase: metC (AK36_2134).
9) L-Homocysteine => L-Methionine. 5-Methyltetrahydrofolate + L-Homocysteine <=> Tetrahydrofolate + L-Methionine (R00946, EC 2.1.1.13). Catalysed by 5-methyltetrahydrofolate--homocysteine methyltransferase: metH (AK36_989), AK36_990. Alternatively: 5-Methyltetrahydropteroyltri-L-glutamate + L-Homocysteine <=> Tetrahydropteroyltri-L-glutamate + L-Methionine (R04405, EC 2.1.1.14). Catalysed by 5-methyltetrahydropteroyltriglutamate--homocysteine methyltransferase: metE (AK36_3229).

## Reaction sequence 2 (genes listed for only part of it)
1) L-Methionine => S-Adenosyl-L-methionine. Orthophosphate + Diphosphate + S-Adenosyl-L-methionine <=> ATP + L-Methionine + H2O (R00177, EC 2.5.1.6). Catalysed by S-adenosylmethionine synthetase: metK (AK36_835).
2) S-Adenosyl-L-methionine => S-Adenosyl-L-homocysteine. Reaction R04858. No gene is listed for this step.
3) S-Adenosyl-L-homocysteine => L-Homocysteine. S-Adenosyl-L-homocysteine + H2O <=> Adenosine + L-Homocysteine (R00192, EC 3.13.2.1). Catalysed by adenosylhomocysteinase: ahcY (AK36_568).
4) L-Serine + L-Homocysteine => L-Cystathionine. Reaction R01290. No gene is listed for this step.

## Further reactions
* S-Adenosylmethioninamine => 5'-Methylthioadenosine. S-Adenosylmethioninamine + Putrescine <=> 5'-Methylthioadenosine + Spermidine (R01920, EC 2.5.1.16). Catalysed by spermidine synthase: AK36_196, AK36_5360.
* 5'-Methylthioadenosine => 5-Methylthio-D-ribose. 5'-Methylthioadenosine + H2O <=> Adenine + 5-Methylthio-D-ribose (R01401, EC 3.2.2.9). Catalysed by adenosylhomocysteine nucleosidase: mtnN (AK36_2538).
* 5'-Methylthioadenosine => S-Methyl-5-thio-D-ribose 1-phosphate. 5'-Methylthioadenosine + Orthophosphate <=> Adenine + S-Methyl-5-thio-D-ribose 1-phosphate (R01402, EC 2.4.2.28). Catalysed by purine-nucleoside/S-methyl-5'-thioadenosine phosphorylase / adenosine deaminase: AK36_2125.
* 4-Methylthio-2-oxobutanoic acid => L-Methionine. 4-Methylthio-2-oxobutanoic acid + L-Glutamate <=> L-Methionine + 2-Oxoglutarate (R07396, EC 2.6.1.57). Catalysed by aromatic-amino-acid transaminase: AK36_4036, AK36_1676.
* S-Adenosyl-L-homocysteine => S-Ribosyl-L-homocysteine. S-Adenosyl-L-homocysteine + H2O <=> S-Ribosyl-L-homocysteine + Adenine (R00194, EC 3.2.2.9). Catalysed by adenosylhomocysteine nucleosidase: mtnN.
* L-Serine <=> O-Acetyl-L-serine. L-Serine + Acetyl-CoA <=> O-Acetyl-L-serine + CoA (R00586, EC 2.3.1.30). Catalysed by serine O-acetyltransferase: cysE (AK36_1804), AK36_4958, cysE (AK36_5463).
* Methanethiol => L-Methionine. O-Acetyl-L-homoserine + Methanethiol <=> L-Methionine + Acetate (R00651, EC 2.5.1.49). Catalysed by O-acetylhomoserine (thiol)-lyase: AK36_4588.
* S-Adenosyl-L-methionine => N-Acyl-L-homoserine lactone + 5'-Methylthioadenosine. Acyl-[acyl-carrier protein] + S-Adenosyl-L-methionine <=> Acyl-carrier protein + 5'-Methylthioadenosine + N-Acyl-L-homoserine lactone (R08940, EC 2.3.1.184). Catalysed by acyl homoserine lactone synthase: AK36_3637, AK36_4698; acyl homoserine lactone synthase: AK36_5242.
* L-Homoserine => O-Acetyl-L-homoserine. Acetyl-CoA + L-Homoserine <=> CoA + O-Acetyl-L-homoserine (R01776, EC 2.3.1.31). Catalysed by homoserine O-acetyltransferase/O-succinyltransferase: metX.
* O-Acetyl-L-homoserine => L-Homocysteine. O-Acetyl-L-homoserine + Hydrogen sulfide <=> L-Homocysteine + Acetate (R01287, EC 2.5.1.49). Catalysed by O-acetylhomoserine (thiol)-lyase: AK36_4588.
* O-Acetyl-L-homoserine => L-Homocysteine. O-Acetyl-L-homoserine + Thiosulfate + Thioredoxin + H+ <=> L-Homocysteine + Sulfite + Thioredoxin disulfide + Acetate (R02026). Catalysed by O-acetylhomoserine (thiol)-lyase: AK36_4588.
* 2-Oxobutanoate <=> (S)-2-Aminobutanoate. (S)-2-Aminobutanoate + 2-Oxoglutarate <=> 2-Oxobutanoate + L-Glutamate (R10991, EC 2.6.1.42). Catalysed by branched-chain amino acid aminotransferase: ilvE (AK36_1277).
* (S)-2-Aminobutanoate => gamma-L-Glutamyl-L-2-aminobutyrate. ATP + L-Glutamate + (S)-2-Aminobutanoate <=> ADP + Orthophosphate + gamma-L-Glutamyl-L-2-aminobutyrate (R10993, EC 6.3.2.2). Catalysed by glutamate---cysteine ligase: gshA (AK36_776), gshA (AK36_1037).
* gamma-L-Glutamyl-L-2-aminobutyrate => Ophthalmate. ATP + gamma-L-Glutamyl-L-2-aminobutyrate + Glycine <=> ADP + Orthophosphate + Ophthalmate (R10994, EC 6.3.2.3). Catalysed by glutathione synthase: gshB (AK36_1038).
* O-Succinyl-L-homoserine => L-Homocysteine. O-Succinyl-L-homoserine + Hydrogen sulfide <=> L-Homocysteine + Succinate (R01288, EC 2.5.1.-). Catalysed by O-succinylhomoserine sulfhydrylase: metZ (AK36_4367).
* L-Cysteine <=> Pyruvate. L-Cysteine + H2O <=> Hydrogen sulfide + Pyruvate + Ammonia (R00782, EC 4.4.1.13). Catalysed by cysteine-S-conjugate beta-lyase: metC.
* Mercaptopyruvate => Pyruvate. Mercaptopyruvate + Thioredoxin <=> Hydrogen sulfide + Pyruvate + Thioredoxin disulfide (R03105, EC 2.8.1.2). Catalysed by thiosulfate/3-mercaptopyruvate sulfurtransferase: AK36_4447.
* L-Cysteine <=> D-Cysteine (R00903, EC 5.1.1.10). Catalysed by amino-acid racemase: AK36_1745.
* L-Cystine => Thiocysteine. L-Cystine + H2O <=> Pyruvate + Ammonia + Thiocysteine (R02408, EC 4.4.1.13). Catalysed by cysteine-S-conjugate beta-lyase: metC.
* L-Serine => Dehydroalanine. L-Serine <=> Dehydroalanine + H2O (R00590, EC 4.3.1.17). Catalysed by L-serine dehydratase: AK36_3300, AK36_621; L-serine/L-threonine ammonia-lyase: AK36_2689.
* O-Phospho-L-serine <=> 3-Phosphonooxypyruvate. O-Phospho-L-serine + 2-Oxoglutarate <=> 3-Phosphonooxypyruvate + L-Glutamate (R04173, EC 2.6.1.52). Catalysed by phosphoserine aminotransferase: serC (AK36_2895).
* 3-Phosphonooxypyruvate <=> 3-Phospho-D-glycerate. 3-Phospho-D-glycerate + NAD+ <=> 3-Phosphonooxypyruvate + NADH + H+ (R01513, EC 1.1.1.95). Catalysed by D-3-phosphoglycerate dehydrogenase / 2-oxoglutarate reductase: AK36_784.
* O-Phospho-L-serine => S-Sulfo-L-cysteine. O-Phospho-L-serine + Thiosulfate <=> S-Sulfo-L-cysteine + Orthophosphate (R12092, EC 2.8.5.1). Catalysed by S-sulfo-L-cysteine synthase (3-phospho-L-serine-dependent): AK36_3728.
* 1-Aminocyclopropane-1-carboxylate => 2-Oxobutanoate. 1-Aminocyclopropane-1-carboxylate + H2O <=> 2-Oxobutanoate + Ammonia (R00997, EC 3.5.99.7). Catalysed by 1-aminocyclopropane-1-carboxylate deaminase: AK36_4782.
* O-Acetyl-L-serine => S-Sulfo-L-cysteine. O-Acetyl-L-serine + Thiosulfate <=> S-Sulfo-L-cysteine + Acetate (R03132, EC 2.5.1.144). Catalysed by S-sulfo-L-cysteine synthase (O-acetyl-L-serine-dependent): cysM (AK36_2882).
* L-Methionine S-oxide => L-Methionine. L-Methionine + Thioredoxin disulfide + H2O <=> L-Methionine S-oxide + Thioredoxin (R02025, EC 1.8.4.14). Catalysed by L-methionine (R)-S-oxide reductase: AK36_2778.
* (2R)-3-Sulfolactate <=> 3-Sulfopyruvate. (2R)-3-Sulfolactate + NAD+ <=> 3-Sulfopyruvate + NADH + H+ (R07136, EC 1.1.1.37). Catalysed by malate dehydrogenase: mdh (AK36_4401), mdh (AK36_4942).

## Compounds on the reference map, across all species
S-Adenosyl-L-methionine; S-Adenosyl-L-homocysteine; Pyruvate; L-Alanine; L-Aspartate; Glutathione; Sulfate; L-Serine; L-Methionine; Sulfite; L-Cysteine; 2-Oxobutanoate; L-Homocysteine; 5'-Methylthioadenosine; 3-Phospho-D-glycerate; L-Homoserine; Hydrogen sulfide; Methanethiol; L-Aspartate 4-semialdehyde; L-Cystine; L-Cysteate; 3-Sulfino-L-alanine; D-Cysteine; Mercaptopyruvate; O-Acetyl-L-serine; O-Phospho-L-serine; O-Acetyl-L-homoserine; O-Succinyl-L-homoserine; S-Adenosylmethioninamine; 4-Methylthio-2-oxobutanoic acid; 1-Aminocyclopropane-1-carboxylate; L-Homocystine; Thiocysteine; Dehydroalanine; L-Cystathionine; (S)-2-Aminobutanoate; L-Methionine S-oxide; 4-Phospho-L-aspartate; 5-Methylthio-D-ribose; N-Formylmethionine; 3-Phosphonooxypyruvate; S-Inosyl-L-homocysteine; S-Ribosyl-L-homocysteine; S-Methyl-5-thio-D-ribose 1-phosphate; S-Methyl-5-thio-D-ribulose 1-phosphate; Nicotianamine; Aminoacyl-L-methionine; S-Glutathionyl-L-cysteine; 3-Sulfinylpyruvate; 3-Sulfopyruvate; 3-Mercaptolactate; S-Sulfo-L-cysteine; Ethylene; 3-(Methylthio)propanoate; Sulfur dioxide; 1-Deoxy-D-xylulose 5-phosphate; HSO3-; (S)-3-Sulfolactate; (2R)-3-Sulfolactate; 1,2-Dihydroxy-5-(methylthio)pent-1-en-3-one; 2,3-Diketo-5-methylthiopentyl-1-phosphate; 2-Hydroxy-3-keto-5-methylthiopentenyl-1-phosphate; N-Acyl-L-homoserine lactone; 5'-S-Methyl-5'-thioinosine; gamma-L-Glutamyl-L-2-aminobutyrate; Ophthalmate; S-Methyl-1-thio-D-xylulose 5-phosphate

This pathway is Cysteine and methionine metabolism - Burkholderia vietnamiensis LMG 10929.
KEGG pathway bve00270
Class: Metabolism > Amino acid metabolism

Cysteine and methionine are sulfur-containing amino acids. Cysteine is synthesized from serine through different pathways in different organism groups. In bacteria and plants, cysteine is converted from serine (via acetylserine) by transfer of hydrogen sulfide. In animals, methionine-derived homocysteine is used as sulfur source and its condensation product with serine (cystathionine) is converted to cysteine. Cysteine is metabolized to pyruvate in multiple routes. Methionine is an essential amino acid, which animals cannot synthesize. In bacteria and plants, methionine is synthesized from aspartate. S-Adenosylmethionine (SAM), synthesized from methionine and ATP, is a methyl group donor in many important transfer reactions including DNA methylation for regulation of gene expression. SAM may also be used to regenerate methionine in the methionine salvage pathway.

## Related pathways
* Glycolysis / Gluconeogenesis; Alanine, aspartate and glutamate metabolism; Glycine, serine and threonine metabolism; Valine, leucine and isoleucine biosynthesis; Taurine and hypotaurine metabolism; Glutathione metabolism; Pyruvate metabolism; Propanoate metabolism; Pantothenate and CoA biosynthesis; Terpenoid backbone biosynthesis; Sulfur metabolism
